Path2Models BMID000000142234: Phenylalanine, tyrosine and tryptophan biosynthesis
Organism: Mannheimia haemolytica M42548
29 reactions and 18 genes.
The model assigns no subsystems; reactions are grouped by the KEGG pathway of their KEGG reaction, so a group may be only a fragment of its pathway. Arrows are two-way because the pipeline did not curate directions.

1. L-serine hydro-lyase [adding 1-C-(indol-3-yl)glycerol 3-phosphate; L-tryptophan and glyceraldehyde-3-phosphate-forming], EC 4.2.1.20
   H2O + D-glyceraldehyde 3-phosphate + L-tryptophan zwitterion <-> L-serine + (1S,2R)-1-C-(indol-3-yl)glycerol 3-phosphate(2-)  (intracellular)
   Genes: MHH_c17210 or MHH_c17220

2. (1S,2R)-1-C-(indol-3-yl)glycerol 3-phosphate D-glyceraldehyde-3-phosphate-lyase, EC 4.1.2.8, 4.2.1.20
   indole + D-glyceraldehyde 3-phosphate <-> (1S,2R)-1-C-(indol-3-yl)glycerol 3-phosphate(2-)  (intracellular)
   Genes: MHH_c17220

3. 1-(2-Carboxyphenylamino)-1-deoxy-D-ribulose-5-phosphate carboxy-lyase(cyclizing), EC 4.1.1.48
   H(+) + 1-(2-carboxylatophenylamino)-1-deoxy-D-ribulose 5-phosphate(3-) <-> CO(2) + H2O + (1S,2R)-1-C-(indol-3-yl)glycerol 3-phosphate(2-)  (intracellular)
   Genes: MHH_c16030

4. prephenate hydro-lyase (decarboxylating; phenylpyruvate-forming), EC 1.3.1.12, 4.2.1.51, 4.2.1.91
   H(+) + prephenate <-> CO(2) + H2O + keto-phenylpyruvate  (intracellular)
   Genes: MHH_c11970

5. L-arogenate hydro-lyase (decarboxylating; L-phenylalanine-forming), EC 4.2.1.51, 4.2.1.91
   H(+) + L-arogenate(1-) <-> CO(2) + H2O + L-phenylalanine  (intracellular)
   Genes: MHH_c11970

6. Prephenate:NAD+ oxidoreductase(decarboxylating), EC 1.3.1.12, 1.3.1.43, 1.3.1.52
   prephenate + NAD(+) <-> NADH(2-) + CO(2) + 3-(4-hydroxyphenyl)pyruvate  (intracellular)
   Genes: MHH_c27440

7. L-tyrosine:2-oxoglutarate aminotransferase, EC 2.6.1.1, 2.6.1.5, 2.6.1.57, 2.6.1.9
   2-oxoglutarate + L-tyrosine zwitterion <-> 3-(4-hydroxyphenyl)pyruvate + L-glutamate  (intracellular)
   Genes: MHH_c01290 or MHH_c21920

8. Prephenate:NADP+ oxidoreductase(decarboxylating), EC 1.3.1.13, 1.3.1.43
   CO(2) + 3-(4-hydroxyphenyl)pyruvate + NADPH <-> NADP(+) + prephenate  (intracellular)
   Genes: MHH_c27440

9. Shikimate:NADP+ 3-oxidoreductase, EC 1.1.1.25, 1.1.1.282
   H(+) + NADPH + 3-Dehydroshikimate <-> NADP(+) + shikimate  (intracellular)
   Genes: MHH_c28680

10. ATP:shikimate 3-phosphotransferase, EC 2.7.1.71
   H(+) + 3-phosphoshikimate + ADP <-> ATP + shikimate  (intracellular)
   Genes: MHH_c27150

11. Shikimate:pyrroloquinoline-quinone 3-oxidoreductase, EC 1.1.5.8, 1.1.99.25
   3-Dehydroshikimate + pyrroloquinoline quinol(3-) <-> pyrroloquinoline quinone + shikimate  (intracellular)
   Genes: MHH_c28680

12. shikimate:NAD+ 3-oxidoreductase, EC 1.1.1.-, 1.1.1.25, 1.1.1.282
   H(+) + NADH(2-) + 3-Dehydroshikimate <-> shikimate + NAD(+)  (intracellular)
   Genes: MHH_c28680

13. L-phenylalanine:NAD+ oxidoreductase (deaminating), EC 1.4.1.20, 1.4.1.9
   H2O + NAD(+) + L-phenylalanine <-> H(+) + NADH(2-) + NH4(+) + keto-phenylpyruvate  (intracellular)
   Genes: MHH_c01290 or MHH_c21920

14. chorismate pyruvate-lyase (amino-accepting; anthranilate-forming), EC 4.1.3.27
   H(+) + anthranilate + H2O + pyruvate <-> NH4(+) + chorismate(2-)  (intracellular)
   Genes: MHH_c12350 or MHH_c12360

15. 5-O-(1-Carboxyvinyl)-3-phosphoshikimate phosphate-lyase (chorismate-forming), EC 4.2.3.5
   chorismate(2-) + phosphate <-> 5-O-(1-carboxylatovinyl)-3-phosphonatoshikimate  (intracellular)
   Genes: MHH_c23650

16. Phosphoenolpyruvate:3-phosphoshikimate 5-O-(1-carboxyvinyl)-transferase, EC 2.5.1.19
   3-phosphoshikimate + phosphoenolpyruvate <-> 5-O-(1-carboxylatovinyl)-3-phosphonatoshikimate + phosphate  (intracellular)
   Genes: MHH_c21910

17. Chorismate pyruvate-lyase (amino-accepting), EC 4.1.3.27
   H(+) + anthranilate + pyruvate + L-glutamate <-> chorismate(2-) + L-glutamine zwitterion  (intracellular)
   Genes: MHH_c12350 or MHH_c12360

18. Chorismate pyruvatemutase, EC 5.4.99.5
   chorismate(2-) <-> prephenate  (intracellular)
   Genes: MHH_c11970 or MHH_c27440

19. L-Phenylalanine:oxygen oxidoreductase (deaminating), EC 1.4.3.2
   H2O + dioxygen + L-phenylalanine <-> NH4(+) + keto-phenylpyruvate + hydrogen peroxide  (intracellular)
   Genes: MHH_c01290 or MHH_c21920

20. L-Tyrosine:oxygen oxidoreductase (deaminating), EC 1.4.3.2
   H(+) + H2O + dioxygen + L-tyrosine zwitterion <-> H(+) + NH4(+) + 3-(4-hydroxyphenyl)pyruvate + hydrogen peroxide  (intracellular)
   Genes: MHH_c01290 or MHH_c21920

21. L-tyrosine:pyruvate aminotransferase, EC 2.6.1.58
   pyruvate + L-tyrosine zwitterion <-> 3-(4-hydroxyphenyl)pyruvate + L-alanine zwitterion  (intracellular)
   Genes: MHH_c01290 or MHH_c21920

22. L-phenylalanine:pyruvate aminotransferase, EC 2.6.1.58
   pyruvate + L-phenylalanine <-> keto-phenylpyruvate + L-alanine zwitterion  (intracellular)
   Genes: MHH_c01290 or MHH_c21920

23. L-Phenylalanine:2-oxoglutarate aminotransferase, EC 2.6.1.1, 2.6.1.24, 2.6.1.42, 2.6.1.5, 2.6.1.57, 2.6.1.58, 2.6.1.60, 2.6.1.7, 2.6.1.9
   2-oxoglutarate + L-phenylalanine <-> keto-phenylpyruvate + L-glutamate  (intracellular)
   Genes: MHH_c01290 or MHH_c21920

24. L-serine hydro-lyase (adding indole; L-tryptophan-forming), EC 4.2.1.122, 4.2.1.20
   H2O + L-tryptophan zwitterion <-> indole + L-serine  (intracellular)
   Genes: MHH_c17210 or MHH_c17220

25. Phosphoenolpyruvate:D-erythrose-4-phosphate C-(1-carboxyvinyl)transferase (phosphate hydrolysing, 2-carboxy-2-oxoethyl-forming), EC 2.5.1.54, 4.1.2.15
   H2O + D-erythrose 4-phosphate(2-) + phosphoenolpyruvate <-> 7-phospho-2-dehydro-3-deoxy-D-arabino-heptonate + phosphate  (intracellular)
   Genes: MHH_c20720 or MHH_c27450

26. 2-Dehydro-3-deoxy-D-arabino-heptonate 7-phosphate phosphate-lyase (cyclyzing), EC 4.2.3.4, 4.6.1.3
   (-)-3-dehydroquinate + phosphate <-> 7-phospho-2-dehydro-3-deoxy-D-arabino-heptonate  (intracellular)
   Genes: MHH_c27140

27. N-(5-Phospho-D-ribosyl)anthranilate:pyrophosphate phosphoribosyl-transferase, EC 2.4.2.18
   anthranilate + 5-phosphoribosyl diphosphate <-> diphosphate(3-) + N-(5-phosphonato-beta-D-ribosyl)anthranilate  (intracellular)
   Genes: MHH_c12330

28. N-(5-Phospho-beta-D-ribosyl)anthranilate ketol-isomerase, EC 5.3.1.24
   N-(5-phosphonato-beta-D-ribosyl)anthranilate <-> 1-(2-carboxylatophenylamino)-1-deoxy-D-ribulose 5-phosphate(3-)  (intracellular)
   Genes: MHH_c16030

29. 3-Dehydroquinate hydro-lyase, EC 4.2.1.10
   H2O + 3-Dehydroshikimate <-> (-)-3-dehydroquinate  (intracellular)
   Genes: MHH_c08080